One subsystem of AGORA2 Klebsiella pneumoniae subsp pneumoniae KPNIH23, a genome-scale metabolic model of Klebsiella pneumoniae subsp pneumoniae KPNIH23, version 2.01: 8 reactions.
Reactions are grouped by the subsystem they have in other AGORA2 strains.

reaction | equation | compartment | EC | gene rule | PMID
5-aminosalicylic acid ABC transporter, periplasmatic | 5-Aminosalicylic Acid (Mesalamine) [periplasm] + ATP [cytoplasm] + H2O [cytoplasm] -> 5-Aminosalicylic Acid (Mesalamine) [cytoplasm] + ADP [cytoplasm] + H+ [cytoplasm] + phosphate [cytoplasm] | several | - | - | -
N-Acetyl-5-Aminosalicylic Acid ABC transporter, periplasmatic | N-Acetyl-5-Aminosalicylic Acid [cytoplasm] + ATP [cytoplasm] + H2O [cytoplasm] -> N-Acetyl-5-Aminosalicylic Acid [periplasm] + ADP [cytoplasm] + H+ [cytoplasm] + phosphate [cytoplasm] | several | - | - | -
N-Acetylisoniazid ABC transporter, periplasmatic | N-Acetylisoniazid [cytoplasm] + ATP [cytoplasm] + H2O [cytoplasm] -> N-Acetylisoniazid [periplasm] + ADP [cytoplasm] + H+ [cytoplasm] + phosphate [cytoplasm] | several | - | - | -
Benzoate Transport (Diffusion), periplasmatic | benzoate [periplasm] <-> benzoate [cytoplasm] | several | - | - | -
Isoniazid ABC transporter, periplasmatic | ATP [cytoplasm] + H2O [cytoplasm] + Isoniazid [periplasm] -> ADP [cytoplasm] + H+ [cytoplasm] + Isoniazid [cytoplasm] + phosphate [cytoplasm] | several | - | - | -
Mucolactone diffusion extracellular to periplasm | mucolactone [extracellular] <-> mucolactone [periplasm] | several | - | - | -
Mucolactone transport in via proton symport reversible periplasmatic | H+ [periplasm] + mucolactone [periplasm] <-> H+ [cytoplasm] + mucolactone [cytoplasm] | several | - | - | -
Trimethylamine N-oxide transport via proton symport, reversible, periplasmatic | H+ [periplasm] + Trimethylamine N-oxide [periplasm] <-> H+ [cytoplasm] + Trimethylamine N-oxide [cytoplasm] | several | - | - | -

Subsystem: Transport